Cardiolipin Biosynthesis CL(20:3(11Z,14Z,17Z)/18:0/20:5(5Z,8Z,11Z,14Z,17Z)/22:5(7Z,10Z,13Z,16Z,19Z)) (SMP0318762)

Organism: Mus musculus
Category: Metabolite Pathway / Metabolic

Summary
Cardiolipin (CL) is an important component of the inner mitochondrial membrane where it constitutes about 20% of the total lipid composition. It is essential for the optimal function of numerous enzymes that are involved in mitochondrial energy metabolism (Wikipedia). Cardiolipin biosynthesis occurs mainly in the mitochondria, but there also exists an alternative synthesis route for CDP-diacylglycerol that takes place in the endoplasmic reticulum. This second route may supplement this pathway. All membrane-localized enzymes are coloured dark green in the image. First, dihydroxyacetone phosphate (or glycerone phosphate) from glycolysis is used by the cytosolic enzyme glycerol-3-phosphate dehydrogenase [NAD(+)] to synthesize sn-glycerol 3-phosphate. Second, the mitochondrial outer membrane enzyme glycerol-3-phosphate acyltransferase esterifies an acyl-group to the sn-1 position of sn-glycerol 3-phosphate to form 1-acyl-sn-glycerol 3-phosphate (lysophosphatidic acid or LPA). Third, the enzyme 1-acyl-sn-glycerol-3-phosphate acyltransferase converts LPA into phosphatidic acid (PA or 1,2-diacyl-sn-glycerol 3-phosphate) by esterifying an acyl-group to the sn-2 position of the glycerol backbone. PA is then transferred to the inner mitochondrial membrane to continue cardiolipin synthesis. Fourth, magnesium-dependent phosphatidate cytidylyltransferase catalyzes the conversion of PA into CDP-diacylglycerol. Fifth, CDP-diacylglycerol--glycerol-3-phosphate 3-phosphatidyltransferase synthesizes phosphatidylglycerophosphate (PGP). Sixth, phosphatidylglycerophosphatase and protein-tyrosine phosphatase dephosphorylates PGP to form phosphatidylglycerol (PG). Last, cardiolipin synthase catalyzes the synthesis of cardiolipin by transferring a phosphatidyl group from a second CDP-diacylglycerol to PG. It requires a divalent metal cation cofactor.

Reactions among these elements
1. Dihydroxyacetone phosphate + NADH => Glycerol 3-phosphate + NAD; catalyst: Glycerol-3-phosphate dehydrogenase [NAD(+)], cytoplasmic (Gpd1)

Proteins
Glycerol-3-phosphate dehydrogenase [NAD(+)], cytoplasmic (Gpd1, P13707); Glycerol-3-phosphate dehydrogenase [NAD(+)], cytoplasmic (Gpd1, Q5DTS5); 1-Acyl-sn-glycerol-3-phosphate acyltransferase epsilon (Agpat5, Q9D1E8); 1-acyl-sn-glycerol-3-phosphate acyltransferase epsilon (Agpat5, Q8CGN6); Phosphatidate cytidylyltransferase 2 (Cds2, Q99L43); Phosphatidate cytidylyltransferase 2 (Cds2, Q6NSU1); CDP-diacylglycerol--glycerol-3-phosphate 3-phosphatidyltransferase, mitochondrial (Pgs1, Q8BHF7); CDP-diacylglycerol--glycerol-3-phosphate 3-phosphatidyltransferase, mitochondrial (Pgs1, Q8R4R7); Phosphatidylglycerophosphatase and protein-tyrosine phosphatase 1 (Ptpmt1, Q66GT5); Phosphatidylglycerophosphatase and protein-tyrosine phosphatase 1 (Ptpmt1, Q9D622); Glycerol-3-phosphate acyltransferase; Cardiolipin synthase

Genes in the diagram
Gpam, Crls1

Metabolites
Coenzyme A; Cytidine monophosphate; Cytidine triphosphate; Dihydroxyacetone phosphate; Eicosatrienoyl-CoA; Glycerol 3-phosphate; Hydrogen Ion; NAD; NADH; PG(16:0/16:0); Phosphate; Pyrophosphate; Stearoyl-CoA; Water

References
PMID 3027100, PMID 3755721, PMID 3015943, PMID 1721057, PMID 16682971, PMID 16141072